Organism: Homo sapiens
Category: Metabolic

## Description
A triglyceride (TG, triacylglycerol, TAG, or triacylglyceride) is an ester derived from glycerol and three fatty acids. Triglycerides are the main constituents of body fat in humans and other animals, as well as vegetable fat. They are also present in the blood to enable the bidirectional transference of adipose fat and blood glucose from the liver, and are a major component of human skin oils. (Wikipedia) De novo biosynthesis of triglycerides is also known as the phosphatidic acid pathway, and it is mainly associated with the liver and adipose tissue. All membrane-localized enzymes are coloured dark green in the image. First, dihydroxyacetone phosphate (or glycerone phosphate) from glycolysis is used by the cytosolic enzyme glycerol-3-phosphate dehydrogenase [NAD(+)] to synthesize sn-glycerol 3-phosphate. Second, the mitochondrial outer membrane enzyme glycerol-3-phosphate acyltransferase esterifies an acyl-group to the sn-1 position of sn-glycerol 3-phosphate to form 1-acyl-sn-glycerol 3-phosphate (lysophosphatidic acid or LPA). The next three steps are localized to the endoplasmic reticulum membrane. The enzyme 1-acyl-sn-glycerol-3-phosphate acyltransferase converts LPA into phosphatidic acid (1,2-diacyl-sn-glycerol 3-phosphate) by esterifying an acyl-group to the sn-2 position of the glycerol backbone. Next, magnesium-dependent phosphatidate phosphatase catalyzes the conversion of phosphatidic acid into diacylglycerol. Last, the enzyme diacylglycerol O-acyltransferase synthesizes triacylglycerol from diacylglycerol and a fatty acyl-CoA.

## Proteins
Glycerol-3-phosphate acyltransferase 1, mitochondrial (GPAM, Q9HCL2); Glycerol-3-phosphate dehydrogenase [NAD(+)], cytoplasmic (GPD1, P21695); 1-acyl-sn-glycerol-3-phosphate acyltransferase alpha (AGPAT1, Q99943); Diacylglycerol O-acyltransferase 1 (DGAT1, O75907); Phosphatidate phosphatase LPIN1 (LPIN1, Q14693)

## Metabolites
Adrenoyl-CoA; Coenzyme A; DG(24:0/16:1(9Z)/0:0); Dihydroxyacetone phosphate; Glycerol 3-phosphate; Hydrogen Ion; LPA(24:0/0:0); NAD; NADH; PA(24:0/16:1(9Z)); Palmitoleyl-CoA; Phosphate; TG(24:0/16:1(9Z)/22:4(7Z,10Z,13Z,16Z)); Tetracosanoyl-CoA; Water

## Reactions and transport
1. NADH + Dihydroxyacetone phosphate + Hydrogen Ion => NAD + Glycerol 3-phosphate; catalyst: Glycerol-3-phosphate dehydrogenase [NAD(+)], cytoplasmic (GPD1)
2. Tetracosanoyl-CoA + Glycerol 3-phosphate => Coenzyme A + LPA(24:0/0:0); catalyst: Glycerol-3-phosphate acyltransferase 1, mitochondrial (GPAM)
3. LPA(24:0/0:0) + Palmitoleyl-CoA => Coenzyme A + PA(24:0/16:1(9Z)); catalyst: 1-acyl-sn-glycerol-3-phosphate acyltransferase alpha (AGPAT1)
4. Water + PA(24:0/16:1(9Z)) => DG(24:0/16:1(9Z)/0:0) + Phosphate; catalyst: Phosphatidate phosphatase LPIN1 (LPIN1)
5. DG(24:0/16:1(9Z)/0:0) + Adrenoyl-CoA => Coenzyme A + TG(24:0/16:1(9Z)/22:4(7Z,10Z,13Z,16Z)); catalyst: Diacylglycerol O-acyltransferase 1 (DGAT1)

## Linked pathways
Glycolysis via Dihydroxyacetone phosphate

## References
PMID 18238778, PMID 21873652, PMID 16214399, PMID 8944226, PMID 24549054, PMID 7772607, PMID 14702039, PMID 17974005

Pathway: De Novo Triacylglycerol Biosynthesis TG(24:0/16:1(9Z)/22:4(7Z,10Z,13Z,16Z)) (SMP0020253, PW021128)